Organism: Saccharomyces cerevisiae
Category: Metabolite Pathway / Metabolic

Summary:
The biosynthesis of cardiolipin (CL) begins in the endoplasmic reticulum. Glycerone phosphate interacts with an NADPH resulting in the release of NADP and glycerol 3-phosphate. Glycerol 3-phosphate reacts with glycerol-3-phosphate O-acyltransferase resulting in the release of 1-acyl-sn-glycerol 3-phosphate (lysophosphatidic acid or LysoPA). The resulting compound reacts with an acyl-CoA via lysophosphatidate acyltransferase, resulting in the release of a phosphatidic acid (PA or 1,2-diacyl-sn-glycerol 3-phosphate). Phosphatidic acid is transported to the mitochondrial outer membrane. Once in, it gets transported into the mitochondrial inner membrane. The phosphatidic acid reacts with cytidine triphosphate through a phosphatidate cytidyltransferase resulting in the release of a CDP-diacylglycerol (CDP-DG). The resulting compound reacts with a glycerol 3-phosphate through a CDP-diacylglycerol-glycerol-3-phosphate 3-phosphatidyltransferase resulting in the release of cytidine monophosphate and phosphatidylglycerophosphate (PGP). PGP reacts with phosphatidylglycerophosphatase GEP4 resulting in the release of phosphatidylglycerol (PG). PG reacts with a CDP-DG through a cardiolipin synthase resulting in the release of CL and cytidine monophosphate. Cardiolipin remodelling begins with the removal of an acyl chain to form 1-monolysocardiolipin (1-MLCL) via the lipase Cld1p. This is followed by the enzyme Taz1p transferring an acyl chain from a phospholipid (e.g. phosphatidylcholine) to reform cardiolipin.

Reactions:
1. Hydrogen Ion + Glycerone phosphate + NADPH => NADP + Glycerol 3-phosphate
2. (2E)-Hexadecenoyl-CoA + Glycerol 3-phosphate => Coenzyme A + 1-palmitoylglycerol 3-phosphate; catalyst: Glycerol-3-phosphate O-acyltransferase (GPT2, SCT1)
3. Palmityl-CoA + 1-palmitoylglycerol 3-phosphate => Coenzyme A + PA(15:1(11Z)/15:1(11Z)); catalyst: oleoyl-CoA: lysophosphatidate acyltransferase (LOA1, ALE1, TGL4, SLC1, TGL5)
4. Transport: PA(15:1(11Z)/15:1(11Z)) [Mitochondrial Outer Membrane] => PA(15:1(11Z)/15:1(11Z)) [Inner Membrane]; transporter: Ups1/Mdm35p heterodimer (UPS1, MDM35)
5. Transport: PA(15:1(11Z)/15:1(11Z)) [Endoplasmic Reticulum] => PA(15:1(11Z)/15:1(11Z)) [Mitochondrial Outer Membrane]; transporter: ERMES COMPLEX (MMM1, MDM12, MDM10, MDM34)
6. Cytidine triphosphate + PA(15:1(11Z)/15:1(11Z)) + Hydrogen Ion => CDP-DG(15:1(11Z)/15:1(11Z)) + Pyrophosphate; catalyst: Phosphatidate cytidylyltransferase (CDS1, TAM41); EC 2.7.7.41
7. CDP-DG(15:1(11Z)/15:1(11Z)) + Glycerol 3-phosphate => Cytidine monophosphate + Hydrogen Ion + PGP(15:1(11Z)/15:1(11Z)); catalyst: CDP-diacylglycerol--glycerol-3-phosphate 3-phosphatidyltransferase (PGS1); EC 2.7.8.5
8. Water + PGP(15:1(11Z)/15:1(11Z)) => PG(15:1(11Z)/15:1(11Z)) + Phosphate; catalyst: Phosphatidylglycerophosphatase GEP4, mitochondrial (GEP4); EC 3.1.3.27
9. PG(15:1(11Z)/15:1(11Z)) + CDP-DG(15:1(9Z)/27:1(9Z)) => Cytidine monophosphate + Hydrogen Ion + CL(15:1(11Z)/15:1(11Z)/15:1(9Z)/27:1(9Z)); catalyst: Cardiolipin synthase (CMP-forming) (CRD1); EC 2.7.8.41
10. CL(15:1(11Z)/15:1(11Z)/15:1(9Z)/27:1(9Z)) => CL(15:1(11Z)/15:1(11Z)/15:1(9Z)/27:1(9Z)) (the change is not specified)
11. CL(15:1(11Z)/15:1(11Z)/15:1(9Z)/27:1(9Z)) => 1-MLCL(0:0/16:0/16:0/16:0); catalyst: lipase Cldp1 (CENPK1137D_3078)
12. 1-MLCL(0:0/16:0/16:0/16:0) => 2-MLCL(16:0/16:0/16:0/0:0)
13. 2-MLCL(16:0/16:0/16:0/0:0) => 2-MLCL(16:0/16:0/16:0/0:0) (the change is not specified)
14. 2-MLCL(16:0/16:0/16:0/0:0) => CL(15:1(11Z)/15:1(11Z)/15:1(9Z)/27:1(9Z)); catalyst: transacylase Taz1p (CENPK1137D_1833)

Proteins:
Glycerol-3-phosphate O-acyltransferase 2 (GPT2, P36148); Glycerol-3-phosphate O-acyltransferase 1 (SCT1, P32784); acyl-CoA:lyso-phospholipid acyltransferase (ALE1, Q08548); Probable 1-acyl-sn-glycerol-3-phosphate acyltransferase (SLC1, P33333); Lipase 4 (TGL4, P36165); Lysophosphatidic acid:oleoyl-CoA acyltransferase 1 (LOA1, Q06508); Lipase 5 (TGL5, Q12043); CDP-diacylglycerol--glycerol-3-phosphate 3-phosphatidyltransferase (PGS1, P25578); Phosphatidate cytidylyltransferase, mitochondrial (TAM41, P53230); Phosphatidylglycerophosphatase GEP4, mitochondrial (GEP4, P38812); Protein UPS1, mitochondrial (UPS1, Q05776); Mitochondrial distribution and morphology protein 34 (MDM34, P53083); Phosphatidate cytidylyltransferase (CDS1, P38221); Mitochondrial distribution and morphology protein 35 (MDM35, O60200); Maintenance of mitochondrial morphology protein 1 (MMM1, P41800); Mitochondrial distribution and morphology protein 10 (MDM10, P18409); Mitochondrial distribution and morphology protein 12 (MDM12, Q92328); Cardiolipin synthase (CMP-forming) (CRD1, Q07560); lipase Cldp1 (CENPK1137D_3078, N1P9W4); transacylase Taz1p (CENPK1137D_1833, N1NWI7)

Metabolites:
(2E)-Hexadecenoyl-CoA; 1-MLCL(0:0/16:0/16:0/16:0); 1-palmitoylglycerol 3-phosphate; 2-MLCL(16:0/16:0/16:0/0:0); CDP-DG(15:1(11Z)/15:1(11Z)); CDP-DG(15:1(9Z)/27:1(9Z)); CL(15:1(11Z)/15:1(11Z)/15:1(9Z)/27:1(9Z)); Coenzyme A; Cytidine monophosphate; Cytidine triphosphate; Glycerol 3-phosphate; Glycerone phosphate; Hydrogen Ion; NADP; NADPH; PA(15:1(11Z)/15:1(11Z)); PG(15:1(11Z)/15:1(11Z)); PGP(15:1(11Z)/15:1(11Z)); Palmityl-CoA; Phosphate; Pyrophosphate; Water

References:
PMID 8196651, PMID 7961476, PMID 15210723, PMID 7476212, PMID 8789261, PMID 9169874, PMID 11544256, PMID 8196765, PMID 24374639, PMID 7608137, PMID 1332308, PMID 8972579, PMID 8203164

Pathway: Cardiolipin Biosynthesis CL(15:1(11Z)/15:1(11Z)/15:1(9Z)/27:1(9Z)) (SMP0010966, PW011824)